Path2Models BMID000000141121: Synthesis and degradation of ketone bodies
Organism: Klebsiella variicola (strain At-22)
3 reactions and 7 genes.
The model assigns no subsystems; reactions are grouped by the KEGG pathway of their KEGG reaction, so a group may be only a fragment of its pathway. Arrows are two-way because the pipeline did not curate directions.

1. (R)-3-Hydroxybutanoate:NAD+ oxidoreductase, EC 1.1.1.30
   (R)-3-hydroxybutanoate + NAD(+) ⇌ H(+) + NADH(2-) + acetoacetate  (intracellular)
   Genes: Kvar_2216 or MetaCyc_GHXG_2260_MONOMER
   KEGG R01361

2. succinyl-CoA:acetoacetate CoA-transferase, EC 2.8.3.5
   acetoacetate + succinyl-CoA(5-) ⇌ acetoacetyl-CoA(4-) + succinate(2-)  (intracellular)
   Genes: Kvar_2220 or Kvar_2221
   KEGG R00410

3. Acetyl-CoA:acetyl-CoA C-acetyltransferase, EC 2.3.1.16, 2.3.1.9
   CoA + acetoacetyl-CoA(4-) ⇌ 2 acetyl-CoA(4-)  (intracellular)
   Genes: Kvar_0802 or Kvar_2219 or Kvar_2870
   KEGG R00238